purine deoxyribonucleosides degradation II in Enterobacter hormaechei
Subsystem of Enterobacter-Hormaechei (paromita98/RECONSTRUCTION-OF-GENOME-SCALE-METABOLIC-MODEL), a genome-scale metabolic model of Enterobacter hormaechei. It holds 13 reactions and 4 genes.

- H2O + H+ + Adenosine => NH3 + Inosine in the cytosol. Adenosine aminohydrolase (EC 3.5.4.4), encoded by NZ_CP035385_1_2051934_2050942.
- Phosphate + Inosine <=> Ribose 1-phosphate + HYXN in the cytosol. inosine:phosphate alpha-D-ribosyltransferase (EC 2.4.2.1), encoded by NZ_CP035385_1_3541166_3540438 or NZ_CP035385_1_622568_623284.
- Phosphate + Deoxyinosine <=> HYXN + deoxyribose-1-phosphate in the cytosol. Deoxyinosine:orthophosphate ribosyltransferase (EC 2.4.2.1), encoded by NZ_CP035385_1_3541166_3540438 or NZ_CP035385_1_619858_621162 or NZ_CP035385_1_622568_623284.
- Phosphate + Deoxyguanosine <=> Guanine + deoxyribose-1-phosphate in the cytosol. Deoxyguanosine:orthophosphate ribosyltransferase (EC 2.4.2.1), encoded by NZ_CP035385_1_3541166_3540438 or NZ_CP035385_1_619858_621162 or NZ_CP035385_1_622568_623284.
- Phosphate + Guanosine <=> Ribose 1-phosphate + Guanine in the cytosol. guanosine:phosphate alpha-D-ribosyltransferase (EC 2.4.2.1), encoded by NZ_CP035385_1_3541166_3540438 or NZ_CP035385_1_622568_623284.
- Phosphate + Adenosine <=> Adenine + Ribose 1-phosphate in the cytosol. Adenosine:phosphate alpha-D-ribosyltransferase (EC 2.4.2.1), encoded by NZ_CP035385_1_3541166_3540438 or NZ_CP035385_1_622568_623284.
- Phosphate + Deoxyadenosine <=> Adenine + deoxyribose-1-phosphate in the cytosol. Deoxyadenosine:orthophosphate ribosyltransferase (EC 2.4.2.1), encoded by NZ_CP035385_1_3541166_3540438 or NZ_CP035385_1_622568_623284.
- Phosphate + Deoxyuridine <=> Uracil + deoxyribose-1-phosphate in the cytosol. deoxyuridine:orthophosphate 2-deoxy-D-ribosyltransferase (EC 2.4.2.1), encoded by NZ_CP035385_1_3541166_3540438 or NZ_CP035385_1_619858_621162 or NZ_CP035385_1_622568_623284.
- Phosphate + Nebularine <=> Ribose 1-phosphate + Purine in the cytosol. purine-nucleoside:phosphate ribosyltransferase (EC 2.4.2.1), encoded by NZ_CP035385_1_3541166_3540438 or NZ_CP035385_1_622568_623284.
- Phosphate + N-Ribosylnicotinamide => H+ + Ribose 1-phosphate + Nicotinamide in the cytosol. N-Ribosylnicotinamide:orthophosphate ribosyltransferase (EC 2.4.2.1), encoded by NZ_CP035385_1_3541166_3540438 or NZ_CP035385_1_622568_623284.
- Phosphate + Nicotinate D-ribonucleoside => H+ + Ribose 1-phosphate + Niacin in the cytosol. Nicotinate D-ribonucleoside:orthophosphate ribosyltransferase (EC 2.4.2.1), encoded by NZ_CP035385_1_3541166_3540438 or NZ_CP035385_1_622568_623284.
- Phosphate + Xanthosine => Ribose 1-phosphate + XAN in the cytosol. Xanthosine:orthophosphate ribosyltransferase (EC 2.4.2.1), encoded by NZ_CP035385_1_3541166_3540438 or NZ_CP035385_1_622568_623284.
- H2O + H+ + Deoxyadenosine => NH3 + Deoxyinosine in the cytosol. Deoxyadenosine aminohydrolase (EC 3.5.4.4), encoded by NZ_CP035385_1_2051934_2050942.

Genes: NZ_CP035385_1_2051934_2050942, NZ_CP035385_1_3541166_3540438, NZ_CP035385_1_622568_623284, NZ_CP035385_1_619858_621162